Biotin metabolism in an organism or community that the file does not name
Subsystem of Peptoniphilus_1 (cgj-tang/MAMBO_MCMC_run), a genome-scale metabolic model of an organism or community that the file does not name. It holds 3 reactions and 3 genes.
The model file names no subsystems; reactions are grouped by the subsystem or pathway that their identifiers have in BiGG, VMH, KEGG or MetaCyc, so a group may be only a fragment of its pathway.

- PPi + Biotinyl-5-AMP → ATP + H+ + BIOT in the cytosol_0. Biotin:CoA ligase (AMP-forming) (EC 6.2.1.11, 6.3.4.10, 6.3.4.11), encoded by kb|g.2614.peg.134.
- S-Adenosyl-L-methionine + 8-Amino-7-oxononanoate ⇌ 7-8-Diaminononanoate + S-Adenosyl-4-methylthio-2-oxobutanoate in the cytosol_0. S-Adenosyl-L-methionine:8-amino-7-oxononanoate aminotransferase (EC 2.6.1.62), encoded by kb|g.2614.peg.1543.
- ATP + CO2 + 7-8-Diaminononanoate → ADP + Phosphate + 3 H+ + Dethiobiotin in the cytosol_0. 7,8-Diaminononanoate:carbon-dioxide cyclo-ligase (EC 6.3.3.3), encoded by kb|g.2614.peg.1268.